Methylglyoxal Degradation II (SMP0531031)

Organism: Pseudomonas fluorescens Pf0-1
Category: Metabolite Pathway / Metabolic
Propagated by homology from SMP0002096

Summary
The most common pathway for methylglyoxal detoxification is the glyoxalase system, which is composed of two enzymes that together convert methylglyoxal to (R)-lactate in the presence of glutathione. However, in E. coli, a single enzyme, glyoxalase III, catalyzes this conversion in a single step without involvement of glutathione. Activity of glyoxalase III increases at the transition to stationary phase and expression is dependent on RpoS, suggesting that this pathway may be important during stationary phase. (EcoCyc)